One subsystem of ModelinRefCondition_mgdg183_6_9_12_c (bgoli/cbmpy-dev), a genome-scale metabolic model of an organism or community that the file does not name: 6 reactions.
The model file names no subsystems; reactions are grouped by the subsystem or pathway that their identifiers have in BiGG, VMH, KEGG or MetaCyc, so a group may be only a fragment of its pathway.

reaction | equation | compartment | EC | gene rule | PMID
alanine racemase | L-Alanine <-> D-Alanine | cytosol | 5.1.1.1 | - | -
aspartate-semialdehyde dehydrogenase, irreversible | H+ + Nicotinamide adenine dinucleotide phosphate - reduced + 4-Phospho-L-aspartate -> Nicotinamide adenine dinucleotide phosphate + Phosphate + L-Aspartate 4-semialdehyde | cytosol | - | - | -
L-asparaginase | H2O + L-Asparagine -> L-Aspartate + Ammonium | cytosol | 3.5.1.1, 3.5.1.38, 3.5.5.4 | - | -
aspartate transaminase | 2-Oxoglutarate + L-Aspartate <-> L-Glutamate + Oxaloacetate | cytosol | 2.6.1.1 | - | -
L-aspartate oxidase | L-Aspartate + H2O + O2 -> Ammonium + Oxaloacetate + Hydrogen peroxide | cytosol | 1.4.3.16, 1.4.3.2 | - | -
asparagine synthase (glutamine-hydrolysing) | ATP + H2O + L-Glutamine + L-Aspartate -> H+ + Diphosphate + L-Glutamate + AMP + L-Asparagine | cytosol | 6.3.5.4 | - | -

Subsystem: Alanine and Aspartate Metabolism